One subsystem of Path2Models BMID000000140660, a genome-scale metabolic model of Arcobacter butzleri (strain RM4018): 11 reactions and 23 genes.
The model assigns no subsystems; reactions are grouped by the KEGG pathway of their KEGG reaction, so a group may be only a fragment of its pathway. Arrows are two-way because the pipeline did not curate directions.

- ATP + 5-phosphoribosyl diphosphate <-> diphosphate(3-) + 1-(5-phospho-D-ribosyl)-ATP in the intracellular. 1-(5-phospho-D-ribosyl)-ATP:diphosphate phospho-alpha-D-ribosyl-transferase (EC 2.4.2.17), encoded by hisG or MetaCyc_GHWO_133_MONOMER or MetaCyc_GHWO_321_MONOMER.
- H(+) + diphosphate(3-) + 1-(5-phosphoribosyl)-5'-AMP <-> 1-(5-phospho-D-ribosyl)-ATP + H2O in the intracellular. Phosphoribosyl-ATP pyrophosphohydrolase (EC 3.6.1.31), encoded by hisIE or MetaCyc_GHWO_121_MONOMER.
- 3-(imidazol-4-yl)-2-oxopropyl phosphate(2-) + L-glutamate <-> L-histidinol phosphate(1-) + 2-oxoglutarate in the intracellular. 5-Amino-2-oxopentanoate:2-oxoglutarate aminotransferase (EC 2.6.1.9), encoded by hisC or MetaCyc_GHWO_2136_MONOMER.
- L-histidinol(1+) + phosphate <-> L-histidinol phosphate(1-) + H2O in the intracellular. L-Histidinol-phosphate phosphohydrolase (EC 3.1.3.15), encoded by ABU_RS09510 or MetaCyc_GHWO_1902_MONOMER.
- 3-(imidazol-4-yl)-2-oxopropyl phosphate(2-) + H2O <-> D-erythro-1-(imidazol-4-yl)glycerol 3-phosphate(2-) in the intracellular. D-erythro-1-(Imidazol-4-yl)glycerol 3-phosphate hydro-lyase (EC 4.2.1.19), encoded by hisB or MetaCyc_GHWO_975_MONOMER.
- H(+) + D-erythro-1-(imidazol-4-yl)glycerol 3-phosphate(2-) + 5-amino-1-(5-phospho-D-ribosyl)imidazole-4-carboxamide(2-) + L-glutamate <-> 5-[(5-phospho-1-deoxy-D-ribulos-1-ylimino)methylamino]-1-(5-phospho-D-ribosyl)imidazole-4-carboxamide + L-glutamine zwitterion in the intracellular. R04558 (EC 2.4.2.-, 4.1.3.-), encoded by hisF or ABU_RS03450 or hisH or hisH or hisH or MetaCyc_GHWO_54_MONOMER or MetaCyc_GHWO_669_MONOMER or MetaCyc_GHWO_687_MONOMER.
- 1-(5-phospho-D-ribosyl)-5-[(5-phospho-D-ribosylamino)methylideneamino]imidazole-4-carboxamide(4-) <-> 5-[(5-phospho-1-deoxy-D-ribulos-1-ylimino)methylamino]-1-(5-phospho-D-ribosyl)imidazole-4-carboxamide in the intracellular. N-(5'-Phospho-D-ribosylformimino)-5-amino-1- (5''-phospho-D-ribosyl)-4-imidazolecarboxamide ketol-isomerase (EC 5.3.1.16), encoded by hisA or MetaCyc_GHWO_472_MONOMER.
- 1-(5-phospho-D-ribosyl)-5-[(5-phospho-D-ribosylamino)methylideneamino]imidazole-4-carboxamide(4-) <-> 1-(5-phosphoribosyl)-5'-AMP + H2O in the intracellular. 1-(5-phospho-D-ribosyl)-AMP 1,6-hydrolase (EC 3.5.4.19), encoded by hisIE or MetaCyc_GHWO_121_MONOMER.
- 2 H(+) + NADH(2-) + imidazole-4-acetate <-> imidazole-4-acetaldehyde + H2O + NAD(+) in the intracellular. Imidazole acetaldehyde:NAD+ oxidoreductase (EC 1.2.1.3), encoded by ABU_RS01890 or MetaCyc_GHWO_377_MONOMER.
- H2O + L-histidinal + NAD(+) <-> 2 H(+) + NADH(2-) + L-histidine zwitterion in the intracellular. L-histidinal:NAD+ oxidoreductase (EC 1.1.1.23), encoded by hisD or MetaCyc_GHWO_383_MONOMER.
- H(+) + NADH(2-) + L-histidinal <-> L-histidinol(1+) + NAD(+) in the intracellular. L-Histidinol:NAD+ oxidoreductase (EC 1.1.1.23), encoded by hisD or MetaCyc_GHWO_383_MONOMER.

Genes: ABU_RS01890, MetaCyc_GHWO_377_MONOMER, hisG, MetaCyc_GHWO_133_MONOMER, MetaCyc_GHWO_321_MONOMER, hisD, MetaCyc_GHWO_383_MONOMER, ABU_RS09510, MetaCyc_GHWO_1902_MONOMER, hisC, MetaCyc_GHWO_2136_MONOMER, hisB, MetaCyc_GHWO_975_MONOMER, hisA, MetaCyc_GHWO_472_MONOMER, hisIE, MetaCyc_GHWO_121_MONOMER, hisF, ABU_RS03450, hisH, MetaCyc_GHWO_54_MONOMER, MetaCyc_GHWO_669_MONOMER, MetaCyc_GHWO_687_MONOMER

Subsystem: Histidine metabolism